GCA_000026225.1 (dienerlab/2026_strain_course): NAD salvage pathway III (to nicotinamide riboside)
Organism: an organism or community that the file does not name
18 reactions and 19 genes.

reaction | equation | compartment | EC | gene rule | PMID
rxn00076_c0: NAD+ phosphohydrolase | H2O + NAD => 2 H+ + AMP + Nicotinamide ribonucleotide | cytosol | 3.6.1.22 | CU928158_2_1221 or CU928158_2_3067 or CU928158_2_3560 or CU928158_2_3716 or CU928158_2_853 | -
rxn01670_c0: Nicotinamide ribonucleotide phosphohydrolase | H2O + Nicotinamide ribonucleotide => Phosphate + N-Ribosylnicotinamide | cytosol | 3.1.3.5 | CU928158_2_2311 or CU928158_2_2508 or CU928158_2_297 or CU928158_2_3195 or CU928158_2_4179 or CU928158_2_485 | -
rxn00088_c0: NADP+ 2'-phosphohydrolase | H2O + NADP => Phosphate + NAD | cytosol | 3.1.3.108 | CU928158_2_1074 or CU928158_2_1214 or CU928158_2_1589 or CU928158_2_2508 or CU928158_2_2893 or CU928158_2_297 or CU928158_2_2985 or CU928158_2_3064 or CU928158_2_3789 or CU928158_2_3930 | -
rxn00132_c0: Adenosine 5'-monophosphate phosphohydrolase | H2O + AMP => Phosphate + Adenosine | cytosol | 3.1.3.5 | CU928158_2_2311 or CU928158_2_2508 or CU928158_2_297 or CU928158_2_3195 or CU928158_2_4179 or CU928158_2_485 | -
rxn00363_c0: Cytidine-5'-monophosphate phosphohydrolase | H2O + CMP => Phosphate + Cytidine | cytosol | 3.1.3.5 | CU928158_2_2311 or CU928158_2_2508 or CU928158_2_297 or CU928158_2_3195 or CU928158_2_4179 or CU928158_2_485 | -
rxn00708_c0: Uridine 5'-monophosphate phosphohydrolase | H2O + UMP => Phosphate + Uridine | cytosol | 3.1.3.5 | CU928158_2_2311 or CU928158_2_2508 or CU928158_2_297 or CU928158_2_3195 or CU928158_2_4179 or CU928158_2_485 | -
rxn00831_c0: Inosine 5'-monophosphate phosphohydrolase | H2O + IMP => Phosphate + Inosine | cytosol | 3.1.3.5 | CU928158_2_2311 or CU928158_2_2508 or CU928158_2_297 or CU928158_2_3195 or CU928158_2_4179 or CU928158_2_485 | -
rxn00913_c0: Guanosine 5'-monophosphate phosphohydrolase | H2O + GMP => Phosphate + Guanosine | cytosol | 3.1.3.5 | CU928158_2_2311 or CU928158_2_2508 or CU928158_2_297 or CU928158_2_3195 or CU928158_2_4179 or CU928158_2_485 | -
rxn01145_c0: Thymidylate 5'-phosphohydrolase | H2O + dTMP => Phosphate + Thymidine | cytosol | 3.1.3.5 | CU928158_2_2311 or CU928158_2_2508 or CU928158_2_297 or CU928158_2_3195 or CU928158_2_4179 or CU928158_2_485 | -
rxn01218_c0: 2'-Deoxycytidine 5'-monophosphate phosphohydrolase | H2O + dCMP => Phosphate + Deoxycytidine | cytosol | 3.1.3.5 | CU928158_2_2311 or CU928158_2_2508 or CU928158_2_297 or CU928158_2_3195 or CU928158_2_4179 or CU928158_2_485 | -
rxn01445_c0: 2'-Deoxyguanosine 5'-monophosphate phosphohydrolase | H2O + dGMP => Phosphate + Deoxyguanosine | cytosol | 3.1.3.5 | CU928158_2_2311 or CU928158_2_2508 or CU928158_2_297 or CU928158_2_3195 or CU928158_2_4179 or CU928158_2_485 | -
rxn01507_c0: 2'-Deoxyadenosine 5'-monophosphate phosphohydrolase | H2O + dAMP => Phosphate + Deoxyadenosine | cytosol | 3.1.3.5 | CU928158_2_2311 or CU928158_2_2508 or CU928158_2_297 or CU928158_2_3195 or CU928158_2_4179 or CU928158_2_485 | -
rxn01521_c0: 2'-Deoxyuridine 5'-monophosphate phosphohydrolase | H2O + dUMP => Phosphate + Deoxyuridine | cytosol | 3.1.3.5 | CU928158_2_2311 or CU928158_2_2508 or CU928158_2_297 or CU928158_2_3195 or CU928158_2_4179 or CU928158_2_485 | -
rxn01961_c0: Xanthosine 5'-phosphate phosphohydrolase | H2O + XMP => Phosphate + Xanthosine | cytosol | 3.1.3.5 | CU928158_2_2311 or CU928158_2_2508 or CU928158_2_297 or CU928158_2_3195 or CU928158_2_4179 or CU928158_2_485 | -
rxn02154_c0: Deamino-NAD+ nucleotidohydrolase | H2O + Deamido-NAD => 2 H+ + AMP + Nicotinate ribonucleotide | cytosol | 3.6.1.22 | CU928158_2_1221 or CU928158_2_3067 or CU928158_2_3560 or CU928158_2_3716 or CU928158_2_853 | -
rxn02400_c0: Nicotinate D-ribonucleotide phosphohydrolase | H2O + Nicotinate ribonucleotide => Phosphate + Nicotinate D-ribonucleoside | cytosol | 3.1.3.5 | CU928158_2_2311 or CU928158_2_2508 or CU928158_2_297 or CU928158_2_3195 or CU928158_2_4179 or CU928158_2_485 | -
rxn05050_c0: 5'-ribonucleotide phosphohydrolase | H2O + 5'-Ribonucleotide => Phosphate + H+ + Ribonucleoside | cytosol | 3.1.3.5 | CU928158_2_2311 or CU928158_2_2508 or CU928158_2_297 or CU928158_2_3195 or CU928158_2_4179 or CU928158_2_485 | -
rxn09010_c0: 5'-nucleotidase (dIMP) | H2O + dIMP => Phosphate + Deoxyinosine | cytosol | 3.1.3.5 | CU928158_2_2311 or CU928158_2_2508 or CU928158_2_297 or CU928158_2_3195 or CU928158_2_4179 or CU928158_2_485 | -